poly(glycerol phosphate) wall teichoic acid biosynthesis in Eubacterium ventriosum ATCC 27560
Subsystem of Generated by homology with MetaCyc database (JunGeng/Microbiota-D3), a genome-scale metabolic model of Eubacterium ventriosum ATCC 27560. It holds 3 reactions and 3 genes.

1. glycerol-3-phosphate cytidylyltransferase, EC 2.7.7.39
   CTP + sn-glycerol 3-phosphate + H+ -> CDP-glycerol + diphosphate  (system)
   Genes: tagD [WP_005361381.1]

2. D-alanine carrier protein:PG D-alanyltransferase
   D-Ala-DltC + L-1-PHOSPHATIDYL-GLYCEROL -> 1-Phosphatidyl-2-O-D-Ala-Glycerol + ACP  (system)
   Genes: dltD [WP_005361422.1]

3. D-alanine--[D-alanyl carrier protein] ligase;D-alanine--[D-alanine carrier protein] ligase, EC 6.2.1.54
   ATP + D-alanine + ACP -> AMP + D-Ala-DltC + diphosphate  (system)
   Genes: dltA [WP_005361428.1]

Genes: dltD, dltA, tagD